1408268.58 (emmamglass/PATHGENN): Pyruvate metabolism
Organism: Corynebacterium ulcerans FRC58
10 reactions and 16 genes.
The model file names no subsystems; reactions are grouped by the subsystem or pathway that their identifiers have in BiGG, VMH, KEGG or MetaCyc, so a group may be only a fragment of its pathway.
Identifiers like fpla:A4U99_17675 are KEGG genes, often of other species, which seem to stand in for this genome's matching genes.

reaction | equation | compartment | EC | gene rule | PMID
Glyoxalase Ii | (R)-S-Lactoylglutathione + H2O <-> GSH + D-Lactate + H+ | cytosol | 3.1.2.6 | fpla:A4U99_17675 or cth:Cthe_1342 or haxi:HAALTHF_35130n or cuq:Cul210931_1225 or mpd:MCP_1985 | -
(R)-S-Lactoylglutathione methylglyoxal-lyase (isomerizing) | (R)-S-Lactoylglutathione <-> 2-Oxopropanal + GSH | cytosol | 4.4.1.5 | age:AA314_07099 or pcx:LPB68_10060 | -
'malic' enzyme | L-Malate + NAD <-> NADH + CO2 + Pyruvate | cytosol | 1.1.1.38, 1.1.1.39 | rha:RHA1_ro00492 | -
Pyruvate:Ubiquinone Oxidoreductase | Ferricytochrome b1 + H2O + Pyruvate <-> Ferrocytochrome b1 + CO2 + Acetate + 2 H+ | cytosol | 1.2.5.1 | cuq:Cul210931_1831 | -
Pyruvate Formate Lyase | CoA + Pyruvate <-> Acetyl-CoA + Formate | cytosol | 2.3.1.54 | cul:CULC22_00299 or cul:CULC22_00298 | -
Acetyl-CoA hydrolase | H2O + Acetyl-CoA -> CoA + Acetate + H+ | cytosol | 3.1.2.1 | wvi:Weevi_0491 | -
NTP:pyruvate O2-phosphotransferase | NTP + Pyruvate <-> NDP + Phosphoenolpyruvate + H+ | cytosol | 2.7.1.40 | cul:CULC22_01467 | -
Phosphoenolpyruvate Carboxylase | H2O + CO2 + Phosphoenolpyruvate <-> Phosphate + Oxaloacetate + H+ | cytosol | 4.1.1.31 | cuq:Cul210931_1169 | -
(S)-Malate:(acceptor) oxidoreductase | FAD + L-Malate <-> FADH2 + Oxaloacetate | cytosol | 1.1.5.4 | cuc:CULC809_01389 | -
Acylphosphatase | H2O + Acetylphosphate -> Phosphate + Acetate + H+ | cytosol | 3.6.1.7 | cue:CULC0102_1569 | -

Genes: fpla:A4U99_17675, cth:Cthe_1342, haxi:HAALTHF_35130n, cuq:Cul210931_1225, mpd:MCP_1985, rha:RHA1_ro00492, cuc:CULC809_01389, cuq:Cul210931_1831, age:AA314_07099, pcx:LPB68_10060, cul:CULC22_00299, cul:CULC22_00298, cue:CULC0102_1569, cuq:Cul210931_1169, cul:CULC22_01467, wvi:Weevi_0491